N-acetyl-D-galactosamine degradation in an organism or community that the file does not name
Subsystem of miBC2022_Pumilibacter_muris_CLA_AA_M08-draft (thh32/MiMiC2), a genome-scale metabolic model of an organism or community that the file does not name. It holds 4 reactions and 4 genes.

- H2O + N-Acetyl-D-glucosamine 6-phosphate => Acetate + D-Glucosamine phosphate in the cytosol. N-Acetyl-D-glucosamine-6-phosphate amidohydrolase (EC 3.5.1.25, 3.5.1.80), encoded by NODE_6_length_177743_cov_364.781247_19883_20959. KEGG R02059; MetaNetX MNXR95528.
- H2O + N-Acetyl-D-galactosamine 6-phosphate <=> Acetate + D-Galactosamine 6-phosphate in the cytosol. N-Acetyl-D-galactosamine 6-phosphate amidohydrolase (EC 3.5.1.25, 3.5.1.80), encoded by NODE_6_length_177743_cov_364.781247_19883_20959. KEGG R05168; MetaNetX MNXR109369.
- ATP + D-Tagatose 6-phosphate => H+ + ADP + D-Tagatose 1,6-biphosphate in the cytosol. ATP:D-tagatose-6-phosphate 1-phosphotransferase (EC 2.7.1.11), encoded by NODE_4_length_220726_cov_371.739609_54558_53500 or NODE_6_length_177743_cov_364.781247_169239_170195. KEGG R03236; MetaNetX MNXR102509.
- D-Tagatose 1,6-biphosphate <=> Glycerone-phosphate + Glyceraldehyde3-phosphate in the cytosol. D-tagatose 1,6-bisphosphate D-glyceraldehyde-3-phosphate-lyase (glycerone-phosphate-forming) (EC 4.1.2.40), encoded by NODE_8_length_80376_cov_360.913262_5370_6296. KEGG R01069; MetaNetX MNXR104798.

Genes: NODE_8_length_80376_cov_360.913262_5370_6296, NODE_6_length_177743_cov_364.781247_19883_20959, NODE_4_length_220726_cov_371.739609_54558_53500, NODE_6_length_177743_cov_364.781247_169239_170195